One subsystem of AGORA2 Gemella haemolysans ATCC 10379, a genome-scale metabolic model of Gemella haemolysans ATCC 10379, version 2.01: 4 reactions and 3 genes.
Reactions are grouped by the subsystem they have in other AGORA2 strains.

1. Glycolaldehyde dehydrogenase, EC 1.2.1.21
   glycolaldehyde + Water + Nicotinamide adenine dinucleotide <-> glycolate + 2 proton + Nicotinamide adenine dinucleotide - reduced  (cytoplasm)
   Genes: g.2189.peg.505
   MetaNetX MNXR2565

2. Glycoaldehyde:CO2 ligase, EC 4.1.1.40
   Carbon dioxide + glycolaldehyde -> proton + 3-hydroxypyruvate  (cytoplasm)
   Genes: g.2189.peg.737
   MetaNetX MNXR3013

3. tartronate semialdehyde reductase irreversible
   2-Hydroxy-3-oxopropanoate + proton + Nicotinamide adenine dinucleotide - reduced -> D-glycerate + Nicotinamide adenine dinucleotide  (cytoplasm)
   Genes: g.2189.peg.489 or g.2189.peg.489

4. tartronate semialdehyde reductase, NADP, EC 1.1.1.60
   2-Hydroxy-3-oxopropanoate + proton + Nicotinamide adenine dinucleotide phosphate - reduced <-> D-glycerate + Nicotinamide adenine dinucleotide phosphate  (cytoplasm)
   Genes: g.2189.peg.489 or g.2189.peg.489
   MetaNetX MNXR6034

Genes: g.2189.peg.505, g.2189.peg.737, g.2189.peg.489

Subsystem: Glyoxylate and dicarboxylate metabolism